A KEGG organism pathway
Organism: Neoundibacterium parvum (Prokaryotes > Bacteria > Betaproteobacteria > Neoundibacterium)
The steps and any description are KEGG's general ones. This genome's genes are matched to them by orthology.

## Reaction sequence 1 (genes listed for only part of it)
Step 1: Sulfate => Adenylyl sulfate. ATP + Sulfate <=> Diphosphate + Adenylyl sulfate (R00529, EC 2.7.7.4). Catalysed by sulfate adenylyltransferase subunit 1: EJN92_03140; sulfate adenylyltransferase subunit 2: cysD (EJN92_03135).
Step 2: Adenylyl sulfate => 3'-Phosphoadenylyl sulfate. Reaction R00509. No gene is listed for this step.
Step 3: 3'-Phosphoadenylyl sulfate => Sulfite. Thioredoxin + 3'-Phosphoadenylyl sulfate <=> Thioredoxin disulfide + Sulfite + Adenosine 3',5'-bisphosphate (R02021, EC 1.8.4.8). Catalysed by phosphoadenosine phosphosulfate reductase: EJN92_03130.
Step 4: Sulfite => Hydrogen sulfide. Hydrogen sulfide + 3 NADP+ + 3 H2O <=> Sulfite + 3 NADPH + 3 H+ (R00858, EC 1.8.1.2). Catalysed by sulfite reductase (NADPH) flavoprotein alpha-component: EJN92_07250; sulfite reductase (NADPH) hemoprotein beta-component: EJN92_03120.

## Further reactions
Thiosulfate => Tetrathionate. 2 Thiosulfate + 2 Ferricytochrome c <=> Tetrathionate + 2 Ferrocytochrome c (R00029, EC 1.8.2.2). Catalysed by thiosulfate dehydrogenase: EJN92_10150.
Hydrogen sulfide => L-Cysteine. O-Acetyl-L-serine + Hydrogen sulfide <=> L-Cysteine + Acetate (R00897, EC 2.5.1.47). Catalysed by cysteine synthase: cysK (EJN92_18480).

This pathway is Sulfur cycle - Neoundibacterium parvum.
KEGG pathway upv01320
Class: Pathway map

Sulfur is one of the six most common chemical elements CHNOPS that constitute living organisms. This map shows a biogeochemical cycle of sulfur compounds and how different microorganisms are responsible for chemical transformations under different environments including atmospheric, hydrospheric and lithospheric environments. Details of chemical reactions and responsible enzymes are shown in map00920 for Sulfur metabolism. Here chemical transformations are represented by KEGG modules, including sulfur reduction from elemental sulfur to hydrogen sulfide by sulfur-reducing bacteria and archaea, sulfide oxidation from hydrogen sulfide to elemental sulfur by sulfur-oxidizing phototrophs, sulfur oxidataion from thiosulfate to sulfate by sulfur-oxidizing chemotrophs, dissimilatory sulfate reduction by sulfate-reducing bacteria and archaea, and assimilatory sulfate reduction by both prokaryotes and eukaryotes excluding animals.

## Modules complete in this genome
Cysteine biosynthesis, serine => cysteine (M00021)
